ML_bin_26_pep (JianfengLiu1/Biohydrogen_GEMs_iMeta): genome-scale metabolic model of an organism or community that the file does not name
File ML_bin_26_pep.xml in the GitHub repository JianfengLiu1/Biohydrogen_GEMs_iMeta.

The model has 1216 reactions, 866 metabolites and 460 genes. Metabolites by compartment: cytosol 598, extracellular space 169, periplasm 99.
The model file names no subsystems; reactions are grouped by the subsystem or pathway that their identifiers have in BiGG, VMH, KEGG or MetaCyc, so a group may be only a fragment of its pathway.

Subsystems (reactions, genes):
- Exchange and demand reactions: 170, 0
- Transport: 103, 54
- Nucleotide Salvage Pathway: 76, 42
- Cofactor and Prosthetic Group Biosynthesis: 68, 31
- Transport, Inner Membrane: 64, 26
- Alternate Carbon Metabolism: 60, 48
- Glycerophospholipid metabolism: 49, 8
- Cell Envelope Biosynthesis: 40, 24
- Amino Acid Metabolism: 29, 5
- Transport, extracellular: 29, 12
- Transport, Outer Membrane Porin: 23, 1
- Glycolysis / Gluconeogenesis: 22, 27
- Purine and Pyrimidine Biosynthesis: 21, 18
- Tyrosine, Tryptophan, and Phenylalanine Metabolism: 20, 22
- Arginine and proline metabolism: 19, 18
- Methionine Metabolism: 18, 9
- Pyrimidine metabolism: 18, 4
- Valine, leucine, and isoleucine metabolism: 15, 13
- Nucleotide Metabolism: 15, 5
- Threonine and Lysine Metabolism: 14, 13
- ATP-driven transport: 12, 11
- Inorganic Ion Transport and Metabolism: 12, 7
- Pentose phosphate pathway: 12, 12
- Reactions with no subsystem: 12, 5
- Histidine metabolism: 11, 10
- Murein Recycling: 10, 3
- Citric Acid Cycle: 10, 8
- Pyruvate metabolism: 9, 14
- Amino acids and related molecules: 9, 8
- Folate Metabolism: 9, 9
- Oxidative Phosphorylation: 8, 5
- Metabolite Repair: 8, 1
- Membrane Lipid Metabolism: 7, 4
- Alanine and Aspartate Metabolism: 7, 8
- Glycine and Serine Metabolism: 7, 6
- Glutamate metabolism: 7, 9
- Cofactor and Prosthetic Group Metabolism: 7, 4
- Murein Biosynthesis: 7, 5
- Fructose and mannose metabolism: 6, 5
- Cysteine Metabolism: 6, 7
- Purine metabolism: 6, 3
- Butanoate metabolism: 5, 4
- Fatty Acid Degradation: 5, 2
- Carbohydrates and related molecules: 5, 4
- Aromatic Compound degradation: 5, 0
- Secondary transporters: 5, 3
- Galactose metabolism: 5, 5
- Fatty Acid Metabolism: 5, 0
- Xylan Metabolism: 5, 4
- Anaplerotic Reactions: 5, 3
- Lipids: 4, 4
- Starch and sucrose metabolism: 4, 6
- Fatty acid synthesis: 4, 3
- Mannan Metabolism: 4, 2
- Vitamins and Cofactor Biosynthesis: 3, 0
- Nucleotides: 3, 1
- Sulfur metabolism: 3, 0
- Transport, Outer Membrane: 3, 0
- One carbon pool by folate: 3, 3
- Fatty acid activation: 3, 1
- Folate biosynthesis: 3, 0
- Alternate Carbon: 2, 1
- Propanoate metabolism: 2, 2
- Carbohydrate Metabolism: 2, 2
- ROS Detoxification: 2, 2
- Iron uptake and metabolism: 2, 0
- Pyrimidine catabolism: 2, 1
- Energy Metabolism: 2, 2
- Oxidoreduction of electron transfer metabolites: 2, 4
- Glycine, serine and threonine metabolism: 2, 4
- Glucan Metabolism: 2, 3
- Glyoxylate Metabolism: 2, 2
- Membrane bioenergetics: 2, 1
- NAD Metabolism: 2, 1
- Biomass and maintenance functions: 2, 3
- Valine, leucine and isoleucine degradation: 2, 1
- TCA cycle: 2, 2
- Inorganic polyphosphates metabolism: 2, 1
- PHAs Metabolism: 2, 0
- Aminosugar metabolism: 2, 1
- Cell Wall/Membrane/Envelope Metabolism: 2, 2
- Transport, ABC system: 1, 1
- Energy Production and Conversion: 1, 0
- Alternate Carbon, Butanediol Metabolism: 1, 2
- IMP Biosynthesis: 1, 1
- Glycerolipid metabolism: 1, 1
- Ubiquinone Biosynthesis: 1, 0
- Phenylalanine, tyrosine and tryptophan biosynthesis: 1, 2
- beta-Alanine metabolism: 1, 0
- Nicotinate and nicotinamide metabolism: 1, 1
- Cell Envelope Biosynthesis, Cellulose Metabolism: 1, 1
- Cellulose Metabolism: 1, 1
- Alternate Carbon and Nitrogen source, D Amino acids Metabolism: 1, 0
- Lysine biosynthesis: 1, 1
- Hydrogen production: 1, 1
- Fatty acid elongation: 1, 2
- Laminarine Metabolism: 1, 2
- Terpenoid backbone biosynthesis: 1, 1
- Methylglyoxal Metabolism: 1, 1
- Alanine, aspartate and glutamate metabolism: 1, 0
- Lipid Metabolism: 1, 1
- Other: 1, 0
- Gluconeogenesis: 1, 0
- Central Metabolism: 1, 1
- CoA Biosynthesis: 1, 0
- Nucleotides and nucleic acids: 1, 1
- MAL transport: 1, 0
- Sulfur Cysteine and methionine metabolism: 1, 0
- Transport of unknown mechanism: 1, 0
- Thiamine metabolism: 1, 1
- Tryptophan metabolism: 1, 2
- Amino sugar and nucleotide sugar metabolism: 1, 1
- Stickland Reaction: 1, 1
- Heavy Metal Tolerance: 1, 0
- Channel-type facilitator: 1, 3
- Wood Ljungadhl Pathway: 1, 0
- Riboflavin metabolism: 1, 0
- Cofactor and Prosthetic Group Biosynthesis, Thiamine Metabolism: 1, 0
- Intracellular demand: 1, 0
- Nitrogen metabolism: 1, 0

Biomass reaction Biomass reaction: 0.000223 10-Formyltetrahydrofolate + 0.513689 L-Alanine + 0.000223 S-Adenosyl-L-methionine + 0.295792 L-Arginine + 0.241055 L-Asparagine + 0.241055 L-Aspartate + 54.1248 ATP + 0.005205 Calcium + 0.005205 Chloride + 0.000576 Coenzyme A + 0.0001 Co2+ + 0.133508 CTP + 0.000709 Copper + 0.09158 L-Cysteine + 0.026166 DATP + 0.027017 DCTP + 0.027017 DGTP + 0.026166 DTTP + 0.000223 Flavin adenine dinucleotide oxidized + 0.006715 Fe2+ + 0.007808 Iron (Fe3+) + 0.26316 L-Glutamine + 0.26316 L-Glutamate + 0.612638 Glycine + 0.215096 GTP + 48.6015 H2O + 0.094738 L-Histidine + 0.290529 L-Isoleucine + 0.195193 Potassium + 0.450531 L-Leucine + 0.343161 L-Lysine + 0.153686 L-Methionine + 0.008675 Magnesium + 0.000223 5,10-Methylenetetrahydrofolate + 0.000691 Manganese + 0.0001 Menaquinol 8 + 0.001831 Nicotinamide adenine dinucleotide + 0.000447 Nicotinamide adenine dinucleotide phosphate + 0.185265 L-Phenylalanine + 0.221055 L-Proline + 0.000223 Pyridoxal 5'-phosphate + 0.000223 Riboflavin C17H20N4O6 + 0.215792 L-Serine + 0.004338 Sulfate + 0.000223 5,6,7,8-Tetrahydrofolate + 0.000223 Thiamine diphosphate + 0.253687 L-Threonine + 0.056843 L-Tryptophan + 0.137896 L-Tyrosine + 0.1 Undecaprenyl-diphospho-N-acetylmuramoyl-(N-acetylglucosamine)-L-ala-D-glu-meso-2,6-diaminopimeloyl-D-ala-D-ala + 0.144104 UTP + 0.423162 L-Valine + 0.000341 Zinc => 53.95 ADP + 53.95 H+ + 53.9457 Phosphate + 0.773903 Diphosphate